Path2Models BMID000000141504: Arachidonic acid metabolism
Organism: Francisella tularensis subsp. holarctica (strain OSU18)
3 reactions and 2 genes.
The model assigns no subsystems; reactions are grouped by the KEGG pathway of their KEGG reaction, so a group may be only a fragment of its pathway. Arrows are two-way because the pipeline did not curate directions.

1. Glutathione: 15-HPETE oxidoreductase, EC 1.11.1.9
   15(S)-HPETE(1-) + 2 glutathione <=> glutathione disulfide(2-) + H2O + 15(S)-HETE(1-)  (intracellular)
   Genes: FTH_1345
   KEGG R07035

2. Glutathione: 5-HPETE oxidoreductase, EC 1.11.1.9
   2 glutathione + 5(S)-HPTE <=> glutathione disulfide(2-) + H2O + 5-hydroxy-6E,8Z,11Z,14Z-icosatetraenoate  (intracellular)
   Genes: FTH_1345
   KEGG R07034

3. (5-Glutamyl)-peptide:amino-acid 5-glutamyltransferase, EC 2.3.2.2
   H(+) + an L-amino acid + leukotriene C4 <=> 5-L-glutamyl amino acid + leukotriene D4  (intracellular)
   Genes: FTH_0767
   KEGG R03867

Genes: FTH_1345, FTH_0767